AGORA2 Escherichia coli KTE201: Urea cycle
Organism: Escherichia coli KTE201
8 reactions and 18 genes.

- Acetyl-CoA + L-glutamate → N-acetyl-L-glutamate(2-) + CoA + H+ in the cytosol. N-acetylglutamate synthase (EC 2.3.1.1), encoded by 1181747.3.3825_1.peg. MetaNetX MNXR30582.
- N(2)-acetyl-L-ornithine + H2O ⇌ Acetate + Ornithine in the cytosol. Acetylornithine deacetylase, reversible (EC 3.5.1.14, 3.5.1.16), encoded by 1181747.3.2685_10.peg or 1181747.3.3634_14.peg or 1181747.3.4490_8.peg. MetaNetX MNXR30607.
- L-arginine + Glycine ⇌ guanidinoacetic acid + Ornithine in the cytosol. Glycine Amidinotransferase, Cytosolic (EC 2.1.4.1), encoded by A15C_RS12800 or A15C_RS00585 or A15C_RS21140 or A15C_RS09545. MetaNetX MNXR100312.
- Carbamoyl phosphate + Ornithine ⇌ L-citrulline + H+ + phosphate in the cytosol. ornithine carbamoyltransferase (EC 2.1.3.3), encoded by 1181747.3.328_21.peg or 1181747.3.333_21.peg. MetaNetX MNXR51003.
- H+ + Ornithine → CO2 + Putrescine in the cytosol. Ornithine Decarboxylase (EC 4.1.1.17), encoded by (WP_000839794.1 or WP_001537626.1 or A15C_RS18360 or A15C_RS10110) or (A15C_RS18900 or WP_001537441.1). Rhea 22967; KEGG R00670; MetaNetX MNXR102209.
- S-Adenosylmethioninamine + Putrescine → 5-Methylthioadenosine + H+ + Spermidine in the cytosol. Spermidine Synthase (EC 2.5.1.16), encoded by A15C_RS20570. KEGG R01920; MetaNetX MNXR95860.
- 2-acetamido-5-oxopentanoate + NADP+ + phosphate ⇌ N-acetyl-L-gamma-glutamyl phosphate(3-) + H+ + NADPH in the cytosol. N-acetyl-g-glutamyl-phosphate reductase (EC 1.2.1.38), encoded by 1181747.3.5161_5.peg. MetaNetX MNXR571.
- L-Glutamate 5-semialdehyde → 1-Pyrroline-5-carboxylate + H2O + H+ in the cytosol. L-Glutamate 5-Semialdehyde Dehydratase (Spontaneous), no gene assigned. Rhea 28237; KEGG R03314; MetaNetX MNXR99897.

Genes: 1181747.3.3825_1.peg, 1181747.3.2685_10.peg, 1181747.3.3634_14.peg, 1181747.3.4490_8.peg, 1181747.3.5161_5.peg, A15C_RS12800, A15C_RS00585, A15C_RS21140, A15C_RS09545, 1181747.3.328_21.peg, 1181747.3.333_21.peg, WP_000839794.1, WP_001537626.1, A15C_RS18360, A15C_RS10110, A15C_RS18900, WP_001537441.1, A15C_RS20570